# Cardiolipin Biosynthesis CL(12:0/a-13:0/i-13:0/a-25:0) (SMP0266320)

Organism: Mus musculus
Category: Metabolite Pathway / Metabolic

## Summary
Cardiolipin (CL) is an important component of the inner mitochondrial membrane where it constitutes about 20% of the total lipid composition. It is essential for the optimal function of numerous enzymes that are involved in mitochondrial energy metabolism (Wikipedia). Cardiolipin biosynthesis occurs mainly in the mitochondria, but there also exists an alternative synthesis route for CDP-diacylglycerol that takes place in the endoplasmic reticulum. This second route may supplement this pathway. All membrane-localized enzymes are coloured dark green in the image. First, dihydroxyacetone phosphate (or glycerone phosphate) from glycolysis is used by the cytosolic enzyme glycerol-3-phosphate dehydrogenase [NAD(+)] to synthesize sn-glycerol 3-phosphate. Second, the mitochondrial outer membrane enzyme glycerol-3-phosphate acyltransferase esterifies an acyl-group to the sn-1 position of sn-glycerol 3-phosphate to form 1-acyl-sn-glycerol 3-phosphate (lysophosphatidic acid or LPA). Third, the enzyme 1-acyl-sn-glycerol-3-phosphate acyltransferase converts LPA into phosphatidic acid (PA or 1,2-diacyl-sn-glycerol 3-phosphate) by esterifying an acyl-group to the sn-2 position of the glycerol backbone. PA is then transferred to the inner mitochondrial membrane to continue cardiolipin synthesis. Fourth, magnesium-dependent phosphatidate cytidylyltransferase catalyzes the conversion of PA into CDP-diacylglycerol. Fifth, CDP-diacylglycerol--glycerol-3-phosphate 3-phosphatidyltransferase synthesizes phosphatidylglycerophosphate (PGP). Sixth, phosphatidylglycerophosphatase and protein-tyrosine phosphatase dephosphorylates PGP to form phosphatidylglycerol (PG). Last, cardiolipin synthase catalyzes the synthesis of cardiolipin by transferring a phosphatidyl group from a second CDP-diacylglycerol to PG. It requires a divalent metal cation cofactor.

## References
PMID 3027100, PMID 3755721, PMID 3015943, PMID 1721057, PMID 16682971, PMID 16141072